NAD salvage pathway V (PNC V cycle) in an organism or community that the file does not name
Subsystem of IAI1 (PaulineGHG/aucomana), a genome-scale metabolic model of an organism or community that the file does not name. It holds 4 reactions and 5 genes.

1. nicotinamidase/pyrazinamidase (NICOTINAMID-RXN)
   nicotinamide + H2O -> ammonium + nicotinate  (cytosol)
   Genes: (ECIAI1_1831) or (ECIAI1_1056)

2. nicotinate phosphoribosyltransferase (NICOTINATEPRIBOSYLTRANS-RXN)
   H2O + nicotinate + ATP + 5-phospho-α-D-ribose 1-diphosphate -> β-nicotinate D-ribonucleotide + diphosphate + ADP + phosphate  (cytosol)
   Genes: ECIAI1_0972

3. nicotinic acid mononucleotide adenylyltransferase, NAD(P)-dependent (NICONUCADENYLYLTRAN-RXN)
   β-nicotinate D-ribonucleotide + ATP + H+ -> nicotinate adenine dinucleotide + diphosphate  (cytosol)
   Genes: ECIAI1_0623

4. NAD synthetase, NH3/glutamine-dependent (NAD-SYNTH-GLN-RXN)
   ATP + L-glutamine + nicotinate adenine dinucleotide + H2O -> L-glutamate + AMP + diphosphate + NAD+ + H+  (cytosol)
   Genes: ECIAI1_1801

Genes: ECIAI1_1801, ECIAI1_0623, ECIAI1_1831, ECIAI1_1056, ECIAI1_0972